A KEGG organism pathway
Organism: Bifidobacterium animalis subsp. lactis Bl12 (Prokaryotes > Bacteria > Actinomycetota > Bifidobacterium)
Genes are placed on KEGG's reference pathway by orthology. The organism may not use every step.

Reactions
  Ammonia => L-Glutamine. ATP + L-Glutamate + Ammonia <=> ADP + Orthophosphate + L-Glutamine (R00253, EC 6.3.1.2). Catalysed by glutamine synthetase: glnA (BL12_03495), glnA (BL12_06105).
  L-Glutamate <=> Ammonia. L-Glutamate + NADP+ + H2O <=> 2-Oxoglutarate + Ammonia + NADPH + H+ (R00248, EC 1.4.1.13, 1.4.1.4). Catalysed by glutamate dehydrogenase (NADP+): gdhA (BL12_00050); glutamate synthase (NADPH) large chain: gltB (BL12_04460); glutamate synthase (NADPH) small chain: BL12_04455.
  L-Glutamine => L-Glutamate. 2 L-Glutamate + NADP+ <=> L-Glutamine + 2-Oxoglutarate + NADPH + H+ (R00114, EC 1.4.1.13). Catalysed by glutamate synthase (NADPH) large chain: gltB; glutamate synthase (NADPH) small chain: BL12_04455.
  CO2 => HCO3-. HCO3- + H+ <=> CO2 + H2O (R10092, EC 4.2.1.1). Catalysed by carbonic anhydrase: BL12_00290.

The pathway described above: Nitrogen metabolism - Bifidobacterium animalis subsp. lactis Bl12
KEGG pathway bani00910
Class: Metabolism > Energy metabolism

The biological process of the nitrogen cycle is a complex interplay among different microorganisms catalyzing different reactions, where nitrogen is found in various oxidation states ranging from +5 in nitrate to -3 in ammonia. The core nitrogen cycle involves four reduction pathways and two oxidation pathways. Nitrogen fixation is the process of reducing atmospheric molecular nitrogen to ammonia, a biologically useful reduced form incorporated into amino acids and other vital compounds. The ability of fixing atmospheric nitrogen by the nitrogenase enzyme complex is present in restricted prokaryotes (diazotrophs). The other reduction pathways are assimilatory nitrate reduction and dissimilatory nitrate reduction both for conversion to ammonia, and denitrification. Denitrification is a respiration in which nitrate or nitrite is reduced as a terminal electron acceptor under low oxygen or anoxic conditions, producing gaseous nitrogen compounds (N2, NO and N2O) to the atmosphere. The two oxidation pathways are nitrification and anaerobic ammonium oxidation (anammox). Nitrification is the oxidation of ammonia (NH3) with oxygen into nitrite followed by the oxidation of nitrite into nitrate. The first step is performed by ammonia-oxidizing microorganisms (e.g., Nitrosomonas and Nitrosococcus) and the second step by nitrite-oxidizing microorganisms (e.g., Nitrobacter). Anammox is a biochemical process of oxidizing ammonium (NH4+) into dinitrogen gas (N2) using nitrite as an electron acceptor. It occurs in the anammoxosome, a membrane bound compartment inside the cytoplasm, of anammox bacteria (e.g., Planctomycetes).
